One subsystem of Model Exported from COBRA Toolbox (sysbiolux/ISB705MetabolicNetworkModeling), a genome-scale metabolic model of Arabidopsis thaliana: 3 reactions.

1. TCM7
   Oxaloacetate_c [unknownCompartment3] ⇌ Oxaloacetate_m [unknownCompartment5]

2. TCP12
   Oxaloacetate_c [unknownCompartment3] ⇌ Oxaloacetate_p [unknownCompartment6]

3. TCX17
   Oxaloacetate_c [unknownCompartment3] ⇌ Oxaloacetate_x [unknownCompartment8]

Subsystem: Oxaloacetate transporter